Keratan sulfate degradation in Homo sapiens
Subsystem of HS_578T (SysBioChalmers/EnzymeConstrained_humanModels), a genome-scale metabolic model of Homo sapiens. It holds 76 reactions and 13 genes.

1. HMR_7373, EC 3.2.1.51
   H2O + keratan sulfate I -> 6-deoxy-L-galactose + keratan sulfate I, degradation product 1  (extracellular)
   Genes: FUCA2 or FUCA1

2. HMR_7375, EC 3.2.1.51
   H2O + keratan sulfate I -> 6-deoxy-L-galactose + keratan sulfate I, degradation product 1  (lysosome)
   Genes: FUCA2 or FUCA1

3. HMR_7376, EC 3.5.1.26
   H2O + keratan sulfate I, degradation product 1 -> [protein]-L-asparagine + keratan sulfate I, degradation product 2  (lysosome)
   Genes: AGA

4. HMR_7377, EC 3.2.1.96
   H2O + keratan sulfate I, degradation product 2 -> keratan sulfate I, degradation product 3 + N-acetylglucosamine  (lysosome)
   Genes: ENGASE

5. HMR_7378, EC 3.1.6.4, 3.2.1.18, 3.2.1.23, 3.4.16.5
   H2O + keratan sulfate I, degradation product 3 -> keratan sulfate I, degradation product 4 + N-acetylneuraminate  (lysosome)
   Genes: CTSA and GALNS and GLB1 and NEU1

6. HMR_7379, EC 3.1.6.4, 3.2.1.18, 3.2.1.23, 3.4.16.5
   H2O + keratan sulfate I, degradation product 4 -> H+ + keratan sulfate I, degradation product 5 + sulfate  (lysosome)
   Genes: CTSA and GALNS and GLB1 and NEU1

7. HMR_7380, EC 3.1.6.4, 3.2.1.18, 3.2.1.23, 3.4.16.5
   2 H2O + keratan sulfate I, degradation product 5 -> 2 galactose + keratan sulfate I, degradation product 6  (lysosome)
   Genes: CTSA and GALNS and GLB1 and NEU1

8. HMR_7381, EC 3.1.6.14
   H2O + keratan sulfate I, degradation product 6 -> H+ + keratan sulfate I, degradation product 7 + sulfate  (lysosome)
   Genes: GNS

9. HMR_7383, EC 3.2.1.52
   2 H2O + keratan sulfate I, degradation product 7 -> keratan sulfate I, degradation product 8 + 2 N-acetylglucosamine  (lysosome)
   Genes: HEXB or HEXD or HEXA

10. HMR_7384, EC 3.1.6.4, 3.2.1.18, 3.2.1.23, 3.4.16.5
   H2O + keratan sulfate I, degradation product 8 -> galactose + keratan sulfate I, degradation product 9  (lysosome)
   Genes: CTSA and GALNS and GLB1 and NEU1

11. HMR_7385, EC 3.1.6.14
   H2O + keratan sulfate I, degradation product 9 -> H+ + keratan sulfate I, degradation product 10 + sulfate  (lysosome)
   Genes: GNS

12. HMR_7386, EC 3.2.1.52
   H2O + keratan sulfate I, degradation product 10 -> keratan sulfate I, degradation product 11 + N-acetylglucosamine  (lysosome)
   Genes: HEXB or HEXD or HEXA

13. HMR_7388, EC 3.1.6.4, 3.2.1.18, 3.2.1.23, 3.4.16.5
   H2O + keratan sulfate I, degradation product 11 -> galactose + keratan sulfate I, degradation product 12  (lysosome)
   Genes: CTSA and GALNS and GLB1 and NEU1

14. HMR_7389, EC 3.1.6.14
   H2O + keratan sulfate I, degradation product 12 -> H+ + keratan sulfate I, degradation product 13 + sulfate  (lysosome)
   Genes: GNS

15. HMR_7390, EC 3.2.1.52
   H2O + keratan sulfate I, degradation product 13 -> keratan sulfate I, degradation product 14 + N-acetylglucosamine  (lysosome)
   Genes: HEXB or HEXD or HEXA

16. HMR_7392, EC 3.1.6.4, 3.2.1.18, 3.2.1.23, 3.4.16.5
   H2O + keratan sulfate I, degradation product 14 -> galactose + keratan sulfate I, degradation product 15  (lysosome)
   Genes: CTSA and GALNS and GLB1 and NEU1

17. HMR_7393, EC 3.1.6.14
   H2O + keratan sulfate I, degradation product 15 -> H+ + keratan sulfate I, degradation product 16 + sulfate  (lysosome)
   Genes: GNS

18. HMR_7394, EC 3.2.1.52
   H2O + keratan sulfate I, degradation product 16 -> keratan sulfate I, degradation product 17 + N-acetylglucosamine  (lysosome)
   Genes: HEXB or HEXD or HEXA

19. HMR_7396, EC 3.1.6.4, 3.2.1.18, 3.2.1.23, 3.4.16.5
   H2O + keratan sulfate I, degradation product 17 -> galactose + keratan sulfate I, degradation product 18  (lysosome)
   Genes: CTSA and GALNS and GLB1 and NEU1

20. HMR_7397, EC 3.1.6.14
   H2O + keratan sulfate I, degradation product 18 -> H+ + keratan sulfate I, degradation product 19 + sulfate  (lysosome)
   Genes: GNS

21. HMR_7399, EC 3.2.1.52
   H2O + keratan sulfate I, degradation product 19 -> keratan sulfate I, degradation product 20 + N-acetylglucosamine  (lysosome)
   Genes: HEXB or HEXD or HEXA

22. HMR_7400, EC 3.1.6.4, 3.2.1.18, 3.2.1.23, 3.4.16.5
   H2O + keratan sulfate I, degradation product 20 -> galactose + keratan sulfate I, degradation product 21  (lysosome)
   Genes: CTSA and GALNS and GLB1 and NEU1

23. HMR_7401, EC 3.1.6.14
   H2O + keratan sulfate I, degradation product 21 -> H+ + keratan sulfate I, degradation product 22 + sulfate  (lysosome)
   Genes: GNS

24. HMR_7402, EC 3.2.1.52
   H2O + keratan sulfate I, degradation product 22 -> keratan sulfate I, degradation product 23 + N-acetylglucosamine  (lysosome)
   Genes: HEXB or HEXD or HEXA

25. HMR_7404, EC 3.1.6.4, 3.2.1.18, 3.2.1.23, 3.4.16.5
   H2O + keratan sulfate I, degradation product 23 -> galactose + keratan sulfate I, degradation product 24  (lysosome)
   Genes: CTSA and GALNS and GLB1 and NEU1

26. HMR_7405, EC 3.1.6.14
   H2O + keratan sulfate I, degradation product 24 -> H+ + keratan sulfate I, degradation product 25 + sulfate  (lysosome)
   Genes: GNS

27. HMR_7406, EC 3.2.1.52
   H2O + keratan sulfate I, degradation product 25 -> keratan sulfate I, degradation product 26 + N-acetylglucosamine  (lysosome)
   Genes: HEXB or HEXD or HEXA

28. HMR_7408, EC 3.1.6.4, 3.2.1.18, 3.2.1.23, 3.4.16.5
   H2O + keratan sulfate I, degradation product 26 -> galactose + keratan sulfate I, degradation product 27  (lysosome)
   Genes: CTSA and GALNS and GLB1 and NEU1

29. HMR_7409, EC 3.1.6.14
   H2O + keratan sulfate I, degradation product 27 -> H+ + keratan sulfate I, degradation product 28 + sulfate  (lysosome)
   Genes: GNS

30. HMR_7410, EC 3.2.1.52
   H2O + keratan sulfate I, degradation product 28 -> keratan sulfate I, degradation product 29 + N-acetylglucosamine  (lysosome)
   Genes: HEXB or HEXD or HEXA

31. HMR_7412, EC 3.1.6.4, 3.2.1.18, 3.2.1.23, 3.4.16.5
   H2O + keratan sulfate I, degradation product 29 -> galactose + keratan sulfate I, degradation product 30  (lysosome)
   Genes: CTSA and GALNS and GLB1 and NEU1

32. HMR_7413, EC 3.1.6.14
   H2O + keratan sulfate I, degradation product 30 -> H+ + keratan sulfate I, degradation product 31 + sulfate  (lysosome)
   Genes: GNS

33. HMR_7414, EC 3.2.1.52
   H2O + keratan sulfate I, degradation product 31 -> keratan sulfate I, degradation product 32 + N-acetylglucosamine  (lysosome)
   Genes: HEXB or HEXD or HEXA

34. HMR_7416, EC 3.1.6.4, 3.2.1.18, 3.2.1.23, 3.4.16.5
   H2O + keratan sulfate I, degradation product 32 -> galactose + keratan sulfate I, degradation product 33  (lysosome)
   Genes: CTSA and GALNS and GLB1 and NEU1

35. HMR_7417, EC 3.1.6.14
   H2O + keratan sulfate I, degradation product 33 -> H+ + keratan sulfate I, degradation product 34 + sulfate  (lysosome)
   Genes: GNS

36. HMR_7419, EC 3.2.1.52
   H2O + keratan sulfate I, degradation product 34 -> keratan sulfate I, degradation product 35 + N-acetylglucosamine  (lysosome)
   Genes: HEXB or HEXD or HEXA

37. HMR_7420, EC 3.1.6.4, 3.2.1.18, 3.2.1.23, 3.4.16.5
   H2O + keratan sulfate I, degradation product 35 -> galactose + keratan sulfate I, degradation product 36  (lysosome)
   Genes: CTSA and GALNS and GLB1 and NEU1

38. HMR_7421, EC 3.1.6.14
   H2O + keratan sulfate I, degradation product 36 -> H+ + keratan sulfate I, degradation product 37 + sulfate  (lysosome)
   Genes: GNS

39. HMR_7422, EC 3.2.1.52
   H2O + keratan sulfate I, degradation product 37 -> keratan sulfate I, degradation product 38 + N-acetylglucosamine  (lysosome)
   Genes: HEXB or HEXD or HEXA

40. HMR_7424, EC 3.1.6.4, 3.2.1.18, 3.2.1.23, 3.4.16.5
   H2O + keratan sulfate I, degradation product 38 -> galactose + keratan sulfate I, degradation product 39  (lysosome)
   Genes: CTSA and GALNS and GLB1 and NEU1

41. HMR_7425, EC 3.2.1.52
   H2O + keratan sulfate I, degradation product 39 -> keratan sulfate I, degradation product 40 + N-acetylglucosamine  (lysosome)
   Genes: HEXB or HEXD or HEXA

42. HMR_7426, EC 3.1.6.4, 3.2.1.18, 3.2.1.23, 3.4.16.5
   H2O + keratan sulfate I, degradation product 40 -> galactose + keratan sulfate I, degradation product 41  (lysosome)
   Genes: CTSA and GALNS and GLB1 and NEU1

43. HMR_7427, EC 3.2.1.52
   H2O + keratan sulfate I, degradation product 41 -> (alpha-D-mannosyl)2-beta-D-mannosyl-N-acetylglucosamine + N-acetylglucosamine  (lysosome)
   Genes: HEXB or HEXD or HEXA

44. HMR_7423, EC 3.2.1.52
   2 H2O + keratan sulfate I, degradation product 36 -> H+ + keratan sulfate I, degradation product 38 + N-acetylglucosamine + sulfate  (lysosome)
   Genes: HEXB or HEXD or HEXA

45. HMR_7418, EC 3.2.1.52
   2 H2O + keratan sulfate I, degradation product 33 -> H+ + keratan sulfate I, degradation product 35 + N-acetylglucosamine + sulfate  (lysosome)
   Genes: HEXB or HEXD or HEXA

46. HMR_7415, EC 3.2.1.52
   2 H2O + keratan sulfate I, degradation product 30 -> H+ + keratan sulfate I, degradation product 32 + N-acetylglucosamine + sulfate  (lysosome)
   Genes: HEXB or HEXD or HEXA

47. HMR_7411, EC 3.2.1.52
   2 H2O + keratan sulfate I, degradation product 27 -> H+ + keratan sulfate I, degradation product 29 + N-acetylglucosamine + sulfate  (lysosome)
   Genes: HEXB or HEXD or HEXA

48. HMR_7407, EC 3.2.1.52
   2 H2O + keratan sulfate I, degradation product 24 -> H+ + keratan sulfate I, degradation product 26 + N-acetylglucosamine + sulfate  (lysosome)
   Genes: HEXB or HEXD or HEXA

49. HMR_7403, EC 3.2.1.52
   2 H2O + keratan sulfate I, degradation product 21 -> H+ + keratan sulfate I, degradation product 23 + N-acetylglucosamine + sulfate  (lysosome)
   Genes: HEXB or HEXD or HEXA

50. HMR_7398, EC 3.2.1.52
   2 H2O + keratan sulfate I, degradation product 18 -> H+ + keratan sulfate I, degradation product 20 + N-acetylglucosamine + sulfate  (lysosome)
   Genes: HEXB or HEXD or HEXA

51. HMR_7395, EC 3.2.1.52
   2 H2O + keratan sulfate I, degradation product 15 -> H+ + keratan sulfate I, degradation product 17 + N-acetylglucosamine + sulfate  (lysosome)
   Genes: HEXB or HEXD or HEXA

52. HMR_7391, EC 3.2.1.52
   2 H2O + keratan sulfate I, degradation product 12 -> H+ + keratan sulfate I, degradation product 14 + N-acetylglucosamine + sulfate  (lysosome)
   Genes: HEXB or HEXD or HEXA

53. HMR_7387, EC 3.2.1.52
   2 H2O + keratan sulfate I, degradation product 9 -> H+ + keratan sulfate I, degradation product 11 + N-acetylglucosamine + sulfate  (lysosome)
   Genes: HEXB or HEXD or HEXA

54. HMR_7382, EC 3.2.1.52
   3 H2O + keratan sulfate I, degradation product 6 -> H+ + keratan sulfate I, degradation product 8 + 2 N-acetylglucosamine + sulfate  (lysosome)
   Genes: HEXB or HEXD or HEXA

55. HMR_7455, EC 3.1.6.4, 3.2.1.18, 3.2.1.23, 3.4.16.5
   H2O + keratan sulfate II (core 2-linked) -> keratan sulfate II (core 2-linked), degradation product 1 + N-acetylneuraminate  (lysosome)
   Genes: CTSA and GALNS and GLB1 and NEU1

56. HMR_7456, EC 3.1.6.4, 3.2.1.18, 3.2.1.23, 3.4.16.5
   H2O + keratan sulfate II (core 2-linked), degradation product 1 -> H+ + keratan sulfate II (core 2-linked), degradation product 2 + sulfate  (lysosome)
   Genes: CTSA and GALNS and GLB1 and NEU1

57. HMR_7457, EC 3.1.6.4, 3.2.1.18, 3.2.1.23, 3.4.16.5
   2 H2O + keratan sulfate II (core 2-linked), degradation product 2 -> 2 galactose + keratan sulfate II (core 2-linked), degradation product 3  (lysosome)
   Genes: CTSA and GALNS and GLB1 and NEU1

58. HMR_7458, EC 3.1.6.14
   H2O + keratan sulfate II (core 2-linked), degradation product 3 -> H+ + keratan sulfate II (core 2-linked), degradation product 4 + sulfate  (lysosome)
   Genes: GNS

59. HMR_7460, EC 3.2.1.52
   H2O + keratan sulfate II (core 2-linked), degradation product 4 -> keratan sulfate II (core 2-linked), degradation product 5 + N-acetylglucosamine  (lysosome)
   Genes: HEXB or HEXD or HEXA

60. HMR_7461, EC 3.1.6.4, 3.2.1.18, 3.2.1.23, 3.4.16.5
   H2O + keratan sulfate II (core 2-linked), degradation product 5 -> galactose + keratan sulfate II (core 2-linked), degradation product 6  (lysosome)
   Genes: CTSA and GALNS and GLB1 and NEU1

61. HMR_7462, EC 3.2.1.52
   2 H2O + keratan sulfate II (core 2-linked), degradation product 6 -> H+ + keratan sulfate II (core 2-linked), degradation product 8 + N-acetylglucosamine + sulfate  (lysosome)
   Genes: HEXB or HEXD or HEXA

62. HMR_7465, EC 3.1.6.4, 3.2.1.18, 3.2.1.23, 3.4.16.5
   H2O + keratan sulfate II (core 2-linked), degradation product 8 -> galactose + keratan sulfate II (core 2-linked), degradation product 9  (lysosome)
   Genes: CTSA and GALNS and GLB1 and NEU1

63. HMR_7466, EC 3.2.1.52
   H2O + keratan sulfate II (core 2-linked), degradation product 9 -> F1alpha + N-acetylglucosamine  (lysosome)
   Genes: HEXB or HEXD or HEXA

64. HMR_7467, EC 3.1.6.4, 3.2.1.18, 3.2.1.23, 3.4.16.5
   F1alpha + H2O -> core 6 + galactose  (lysosome)
   Genes: CTSA and GALNS and GLB1 and NEU1

65. HMR_7468
   core 6 + H2O -> N-acetylglucosamine + Tn-antigen  (lysosome)

66. Alpha-N-Acetylgalactosaminidase, EC 3.2.1.49
   H+ + Tn-antigen + UDP -> [protein]-L-serine + UDP-N-acetyl-D-galactosamine  (lysosome)
   Genes: NAGA

67. N-Acetylgalactosaminidase, Alpha-, EC 3.2.1.49
   H+ + Tn-antigen + UDP -> UDP-N-acetyl-D-galactosamine + Protein-Linked Serine Or Threonine Residue (O-Glycosylation Site)  (lysosome)
   Genes: NAGA
   Evidence: PMID 2174888, 2551294

68. HMR_7463, EC 3.1.6.14
   H2O + keratan sulfate II (core 2-linked), degradation product 6 -> H+ + keratan sulfate II (core 2-linked), degradation product 7 + sulfate  (lysosome)
   Genes: GNS

69. HMR_7464, EC 3.2.1.52
   H2O + keratan sulfate II (core 2-linked), degradation product 7 -> keratan sulfate II (core 2-linked), degradation product 8 + N-acetylglucosamine  (lysosome)
   Genes: HEXB or HEXD or HEXA

70. HMR_7459, EC 3.2.1.52
   2 H2O + keratan sulfate II (core 2-linked), degradation product 3 -> H+ + keratan sulfate II (core 2-linked), degradation product 5 + N-acetylglucosamine + sulfate  (lysosome)
   Genes: HEXB or HEXD or HEXA

71. HMR_7484, EC 3.1.6.4, 3.2.1.18, 3.2.1.23, 3.4.16.5
   H2O + keratan sulfate II (core 4-linked) -> keratan sulfate II (core 4-linked), degradation product 1 + N-acetylneuraminate  (lysosome)
   Genes: CTSA and GALNS and GLB1 and NEU1

72. HMR_7485, EC 3.1.6.4, 3.2.1.18, 3.2.1.23, 3.4.16.5
   H2O + keratan sulfate II (core 4-linked), degradation product 1 -> H+ + keratan sulfate II (core 4-linked), degradation product 2 + sulfate  (lysosome)
   Genes: CTSA and GALNS and GLB1 and NEU1

73. HMR_7486, EC 3.1.6.4, 3.2.1.18, 3.2.1.23, 3.4.16.5
   2 H2O + keratan sulfate II (core 4-linked), degradation product 2 -> 2 galactose + keratan sulfate II (core 4-linked), degradation product 3  (lysosome)
   Genes: CTSA and GALNS and GLB1 and NEU1

74. HMR_7487, EC 3.1.6.14
   H2O + keratan sulfate II (core 4-linked), degradation product 3 -> H+ + keratan sulfate II (core 4-linked), degradation product 4 + sulfate  (lysosome)
   Genes: GNS

75. HMR_7489, EC 3.2.1.52
   2 H2O + keratan sulfate II (core 4-linked), degradation product 4 -> keratan sulfate II (core 2-linked), degradation product 5 + 2 N-acetylglucosamine  (lysosome)
   Genes: HEXB or HEXD or HEXA

76. HMR_7488, EC 3.2.1.52
   3 H2O + keratan sulfate II (core 4-linked), degradation product 3 -> H+ + keratan sulfate II (core 2-linked), degradation product 5 + 2 N-acetylglucosamine + sulfate  (lysosome)
   Genes: HEXB or HEXD or HEXA